Glyoxylate and dicarboxylate metabolism in Ensifer adhaerens
Subsystem of KBase model GCF_000697965.2, a genome-scale metabolic model of Ensifer adhaerens. It holds 19 reactions and 39 genes.
The model file names no subsystems; reactions are grouped by the subsystem or pathway that their identifiers have in BiGG, VMH, KEGG or MetaCyc, so a group may be only a fragment of its pathway.

- (R)-3-Hydroxybutanoyl-CoA ⇌ H2O + Crotonyl-CoA in the cytosol. (3R)-3-Hydroxybutanoyl-CoA hydro-lyase (EC 4.2.1.55), encoded by FA04_RS17535 and FA04_RS28930. KEGG R03027.
- NAD + Glycerate ⇌ NADH + H+ + Tartronate semialdehyde in the cytosol. (R)-Glycerate:NAD+ oxidoreductase (EC 1.1.1.60), encoded by FA04_RS08240 and FA04_RS22235. KEGG R01745.
- Hydroxypyruvate ⇌ Tartronate semialdehyde in the cytosol. hydroxypyruvate aldose-ketose-isomerase (EC 5.3.1.22), encoded by hyi [FA04_RS22230] and FA04_RS30440. KEGG R01394.
- NADP + Glycerate ⇌ NADPH + H+ + Tartronate semialdehyde in the cytosol. (R)-Glycerate:NADP+ oxidoreductase (EC 1.1.1.60), encoded by FA04_RS08240 and FA04_RS22235. KEGG R01747.
- Isocitrate ⇌ Succinate + Glyoxalate in the cytosol. isocitrate glyoxylate-lyase (succinate-forming) (EC 4.1.3.1), encoded by aceA [FA04_RS01665]. KEGG R00479.
- NADP + Glycolate ⇌ NADPH + Glyoxalate + H+ in the cytosol. Glycolate:NADP+ oxidoreductase (EC 1.1.1.26, 1.1.1.79), encoded by FA04_RS18930 and FA04_RS13180 and FA04_RS18380. KEGG R00465.
- NAD + Glycolate ⇌ NADH + Glyoxalate + H+ in the cytosol. Glycolate:NAD+ oxidoreductase (EC 1.1.1.26, 1.1.1.29, 1.1.99.14), encoded by FA04_RS18930 and FA04_RS13180 and FA04_RS18380. KEGG R00717.
- H2O + NAD + Glyoxalate ⇌ NADH + 2 H+ + Oxalate in the cytosol. aldehyde dehydrogenase (glyoxylate, NAD), encoded by FA04_RS19970 and FA04_RS16150 and FA04_RS11180 and FA04_RS27380 and FA04_RS18145 and FA04_RS30180 and FA04_RS20320 and FA04_RS26250 and FA04_RS22335 and FA04_RS13350 and adh [FA04_RS12040] and FA04_RS27170.
- 2 Glyoxalate + H+ → CO2 + Tartronate semialdehyde in the cytosol. glyoxylate carboxy-lyase (dimerizing; tartronate-semialdehyde-forming) (EC 4.1.1.47), encoded by gcl [FA04_RS22225]. KEGG R00013.
- 4-Hydroxy-2-oxoglutarate ⇌ Pyruvate + Glyoxalate in the cytosol. 4-hydroxy-2-oxoglutarate glyoxylate-lyase (pyruvate-forming) (EC 4.1.3.16, 4.1.3.42), encoded by FA04_RS15660. KEGG R00470.
- NADP + (R)-3-Hydroxybutanoyl-CoA ⇌ NADPH + H+ + Acetoacetyl-CoA in the cytosol. (R)-3-Hydroxybutanoyl-CoA:NADP+ oxidoreductase (EC 1.1.1.36), encoded by phbB [FA04_RS17320]. KEGG R01977.
- 2 H2O2 → 2 H2O + O2 in the cytosol. hydrogen-peroxide:hydrogen-peroxide oxidoreductase (EC 1.11.1.21, 1.11.1.6), encoded by katA [FA04_RS01975] and katE [FA04_RS33890] and katG [FA04_RS20895]. KEGG R00009.
- NAD + Tartrate ⇌ NADH + H+ + Oxaloglycolate in the cytosol. tartrate dehydrogenase (EC 1.1.1.93), encoded by FA04_RS30640. KEGG R06180.
- NAD + meso-Tartrate ⇌ NADH + H+ + Oxaloglycolate in the cytosol. meso-Tartaric acid:NAD+ oxidoreductase (EC 1.1.1.93), encoded by FA04_RS30640. KEGG R02545.
- H2O + 10-Formyltetrahydrofolate → Formate + H+ + Tetrahydrofolate in the cytosol. 10-Formyltetrahydrofolate amidohydrolase (EC 3.5.1.10), encoded by purU [FA04_RS15950] and purU [FA04_RS18480] and purU [FA04_RS33410]. KEGG R00944.
- NAD + Formate → NADH + CO2 in the cytosol. Formate:NAD+ oxidoreductase (EC 1.17.1.9, 1.2.1.2), encoded by (fdnG [FA04_RS20280] and FA04_RS20285) or FA04_RS20270 or fdxH [FA04_RS20275] or FA04_RS04535 or fdhD [FA04_RS16350]. KEGG R00519.
- H2O + 2-Phosphoglycolate → Phosphate + Glycolate in the cytosol. 2-Phosphoglycolate phosphohydrolase (EC 3.1.3.18), encoded by FA04_RS02795 and FA04_RS08125. KEGG R01334.
- O2 + Glycolate → H2O2 + Glyoxalate in the cytosol. Glycolate:oxygen 2-oxidoreductase (EC 1.1.3.15), encoded by FA04_RS02030. KEGG R00475.
- H2O + NAD + Glycolaldehyde → NADH + 2 H+ + Glycolate in the cytosol. glycolaldehyde:NAD+ oxidoreductase (EC 1.2.1.21), no gene assigned. KEGG R01333.

Genes: FA04_RS17535, FA04_RS28930, FA04_RS08240, FA04_RS22235, aceA, FA04_RS18930, FA04_RS13180, FA04_RS18380, hyi, FA04_RS30440, phbB, FA04_RS19970, FA04_RS16150, FA04_RS11180, FA04_RS27380, FA04_RS18145, FA04_RS30180, FA04_RS20320, FA04_RS26250, FA04_RS22335, FA04_RS13350, adh, FA04_RS27170, katA, katE, katG, gcl, FA04_RS30640, FA04_RS02030, FA04_RS15660, purU, fdnG, FA04_RS20285, FA04_RS20270, fdxH, FA04_RS04535, fdhD, FA04_RS02795, FA04_RS08125